Lipopolysaccharide biosynthesis in Bacteroides vulgatus ATCC 8482
Subsystem of AGORA 1.03 Bacteroides vulgatus ATCC 8482, a genome-scale metabolic model of Bacteroides vulgatus ATCC 8482. It holds 30 reactions and 10 genes.

1. 3-deoxy-D-manno-octulosonic-acid 8-phosphate synthease, reversible (KDOPSr)
   D-Arabinose 5-phosphate + H2O + Phosphoenolpyruvate <=> 3-Deoxy-D-manno-octulosonate 8-phosphate + phosphate  (cytosol)
   Genes: 435590.12.peg.3817

2. 3-deoxy-manno-octulosonate-8-phosphatase (KDOPP), EC 3.1.3.45
   H2O + 3-Deoxy-D-manno-octulosonate 8-phosphate => 3-Deoxy-D-manno-2-octulosonate + phosphate  (cytosol)
   Genes: 435590.12.peg.2660

3. 3-deoxy-manno-octulosonate cytidylyltransferase (KDOCT2), EC 2.7.7.38
   CTP + 3-Deoxy-D-manno-2-octulosonate => CMP-3-deoxy-D-manno-octulosonate + Diphosphate  (cytosol)
   Genes: 435590.12.peg.3541 or 435590.12.peg.4304

4. 3-deoxy-D-manno-octulosonic acid transferase (CDOSKT)
   CMP-3-deoxy-D-manno-octulosonate + KDO-lipid IV(A) <=> CMP + H+ + KDO(2)-lipid IV(A)  (cytosol)

5. Endotoxin Synthesis (lauroyl transferase) (EDTXS1), EC 2.3.1.241
   Dodecanoyl-ACP (n-C12:0ACP) + KDO(2)-lipid IV(A) => acyl carrier protein + KDO(2)-lipid IV(A) with laurate  (cytosol)
   Genes: 435590.12.peg.1129

6. Endotoxin Synthesis (myristoyl transferase) (EDTXS2), EC 2.3.1.243
   KDO(2)-lipid IV(A) with laurate + Myristoyl-ACP (n-C14:0ACP) => acyl carrier protein + KDO(2)-lipid (A)  (cytosol)

7. heptosyltransferase I (LPS core synthesis) (HEPT1), EC 2.4
   ADP-L-glycero-D-manno-heptose + KDO(2)-lipid (A) => ADP + H+ + heptosyl-kdo2-lipidA  (cytosol)

8. heptosyltransferase II (LPS core synthesis) (HEPT2), EC 2
   ADP-L-glycero-D-manno-heptose + heptosyl-kdo2-lipidA => ADP + H+ + heptosyl-heptosyl-kdo2-lipidA  (cytosol)

9. LPS heptose kinase I (LPS core synthesis) (HEPK1)
   ATP + heptosyl-heptosyl-kdo2-lipidA => ADP + H+ + phospho-heptosyl-heptosyl-kdo2-lipidA  (cytosol)

10. heptosyltransferase III (LPS core synthesis) (HEPT3)
   ADP-L-glycero-D-manno-heptose + phospho-heptosyl-heptosyl-kdo2-lipidA => ADP + H+ + heptosyl-phospho-heptosyl-heptosyl-kdo2-lipidA  (cytosol)

11. LPS heptose kinase II (LPS core synthesis) (HEPK2)
   ATP + heptosyl-phospho-heptosyl-heptosyl-kdo2-lipidA => ADP + H+ + phospho-heptosyl-phospho-heptosyl-heptosyl-kdo2-lipidA  (cytosol)

12. 3-deoxy-D-manno-octulosonic acid transferase III (LPS core biosynthesis) (MOAT3C)
   CMP-3-deoxy-D-manno-octulosonate + phospho-heptosyl-phospho-heptosyl-heptosyl-kdo2-lipidA => CMP + H+ + kdo-phospho-heptosyl-phospho-heptosyl-heptosyl-kdo2-lipidA  (cytosol)

13. rhamnosyltransferase I (LPS core biosynthesis) (RHAT1)
   dTDP-L-rhamnose + kdo-phospho-heptosyl-phospho-heptosyl-heptosyl-kdo2-lipidA => dTDP + H+ + inner core oligosaccharide lipid A (E coli)  (cytosol)

14. glucosyltransferase I (LPS core synthesis) (GLCTR1)
   inner core oligosaccharide lipid A (E coli) + UDPglucose => glucosyl-inner core oligosaccharide lipid A + H+ + UDP  (cytosol)

15. galactosyltransferase I (LPS core synthesis) (GALT1)
   glucosyl-inner core oligosaccharide lipid A + UDPglucose => galactosyl-glucosyl-inner core oligosaccharide lipid A + H+ + UDP  (cytosol)

16. glucosyltransferase II (LPS core synthesis) (GLCTR2)
   galactosyl-glucosyl-inner core oligosaccharide lipid A + UDPglucose => glucosyl-galactosyl-glucosyl-inner core oligosaccharide lipid A + H+ + UDP  (cytosol)

17. glucosyltransferase III (LPS core synthesis) (GLCTR3)
   glucosyl-galactosyl-glucosyl-inner core oligosaccharide lipid A + UDPglucose => glucosyl-glucosyl-galactosyl-glucosyl-inner core oligosaccharide lipid A + H+ + UDP  (cytosol)

18. heptosyltransferase IV (LPS core synthesis) (HEPT4), EC 2.4.1.56
   ADP-L-glycero-D-manno-heptose + glucosyl-glucosyl-galactosyl-glucosyl-inner core oligosaccharide lipid A => ADP + core oligosaccharide lipid A + H+  (cytosol)

19. 3-deoxy-D-manno-octulosonic acid transferase (MOAT), EC 2.4.99.12
   CMP-3-deoxy-D-manno-octulosonate + 2,3,23-Tetrakis(beta-hydroxymyristoyl)-D-glucosaminyl-1,6-beta-D-glucosamine 1,4-bisphosphate => CMP + H+ + KDO-lipid IV(A)  (cytosol)

20. sedoheptulose 7-phosphate isomerase (reversible) (S7PIr)
   Sedoheptulose 7-phosphate <=> D-Glycero-D-manno-heptose 7-phosphate  (cytosol)

21. D-glycero-D-manno-heptose 7-phosphate kinase (GMHEPK)
   ATP + D-Glycero-D-manno-heptose 7-phosphate => ADP + D-Glycero-D-manno-heptose 1,7-bisphosphate + H+  (cytosol)

22. D-glycero-D-manno-heptose 1,7-bisphosphate phosphatase (GMHEPPA)
   D-Glycero-D-manno-heptose 1,7-bisphosphate + H2O => D-Glycero-D-manno-heptose 1-phosphate + phosphate  (cytosol)

23. D-glycero-D-manno-hepose 1-phosphate adenyltransferase (GMHEPAT), EC 2.7.7.70
   ATP + D-Glycero-D-manno-heptose 1-phosphate + H+ => ADP-D-glycero-D-manno-heptose + Diphosphate  (cytosol)

24. ADP-D-glycero-D-manno-heptose epimerase (AGMHE), EC 5.1.3.20
   ADP-D-glycero-D-manno-heptose => ADP-L-glycero-D-manno-heptose  (cytosol)

25. dTDP-4-dehydrorhamnose reductase, reversible (TDPDRRr)
   dTDP-4-dehydro-6-deoxy-L-mannose(2-) + H+ + NADPH <=> dTDP-L-rhamnose + NADP+  (cytosol)
   Genes: 435590.12.peg.79 or 435590.12.peg.2563

26. UDP-3-O-acetylglucosamine deacetylase (UHGADA), EC 3.5.1.108
   H2O + UDP-3-O-(3-hydroxytetradecanoyl)-N-acetylglucosamine => acetate + UDP-3-O-(3-hydroxytetradecanoyl)-D-glucosamine  (cytosol)

27. UDP-3-O-(3-hydroxymyristoyl)glucosamine acyltransferase (U23GAAT), EC 2.3.1.191
   (R)-3-Hydroxytetradecanoyl-[acyl-carrier protein] + UDP-3-O-(3-hydroxytetradecanoyl)-D-glucosamine => acyl carrier protein + H+ + UDP-2,3-bis(3-hydroxytetradecanoyl)glucosamine  (cytosol)
   Genes: 435590.12.peg.101

28. Lipid A disaccaride synthase (LPADSS), EC 2.4.1.182
   2,3-Bis(3-hydroxytetradecanoyl)-beta-D-glucosaminyl 1-phosphate + UDP-2,3-bis(3-hydroxytetradecanoyl)glucosamine => H+ + Lipid A Disaccharide + UDP  (cytosol)
   Genes: 435590.12.peg.2050

29. Tetraacyldisaccharide 4kinase (TDSK), EC 2.7.1.130
   ATP + Lipid A Disaccharide => ADP + H+ + 2,3,23-Tetrakis(beta-hydroxymyristoyl)-D-glucosaminyl-1,6-beta-D-glucosamine 1,4-bisphosphate  (cytosol)
   Genes: 435590.12.peg.1726

30. UDP-sugar hydrolase (USHD), EC 3.6.1.54
   H2O + UDP-2,3-bis(3-hydroxytetradecanoyl)glucosamine => 2 H+ + 2,3-Bis(3-hydroxytetradecanoyl)-beta-D-glucosaminyl 1-phosphate + UMP  (cytosol)

Genes: 435590.12.peg.1129, 435590.12.peg.3541, 435590.12.peg.4304, 435590.12.peg.2660, 435590.12.peg.3817, 435590.12.peg.2050, 435590.12.peg.79, 435590.12.peg.2563, 435590.12.peg.1726, 435590.12.peg.101